Biosynthesis of cofactors - Halococcoides cellulosivorans
KEGG pathway harc01240
Organism: Halococcoides cellulosivorans (Prokaryotes > Archaea > Methanobacteriota > Halococcoides)
Derived from the reference map by orthology, which does not show that the pathway is active here.
Class: Pathway map

[De novo pyrimidine biosynthesis, glutamine (+ PRPP) => UMP (module M00051, complete in this genome)]
1. L-Glutamine => Carbamoyl phosphate. 2 ATP + L-Glutamine + HCO3- + H2O <=> 2 ADP + Orthophosphate + L-Glutamate + Carbamoyl phosphate (R00575, EC 6.3.5.5). Catalysed by carbamoyl-phosphate synthase large subunit: HARCEL1_08495; carbamoyl-phosphate synthase small subunit: HARCEL1_03845.
2. Carbamoyl phosphate => N-Carbamoyl-L-aspartate. Carbamoyl phosphate + L-Aspartate <=> Orthophosphate + N-Carbamoyl-L-aspartate (R01397, EC 2.1.3.2). Catalysed by aspartate carbamoyltransferase catalytic subunit: HARCEL1_05900; aspartate carbamoyltransferase regulatory subunit: HARCEL1_05905.
3. N-Carbamoyl-L-aspartate => (S)-Dihydroorotate. (S)-Dihydroorotate + H2O <=> N-Carbamoyl-L-aspartate (R01993, EC 3.5.2.3). Catalysed by dihydroorotase: HARCEL1_01705.
4. (S)-Dihydroorotate => Orotate. (S)-Dihydroorotate + Quinone <=> Orotate + Hydroquinone (R01868, EC 1.3.5.2). Catalysed by dihydroorotate dehydrogenase: HARCEL1_01190.
5. Orotate + 5-Phospho-alpha-D-ribose 1-diphosphate => Orotidine 5'-phosphate. Orotidine 5'-phosphate + Diphosphate <=> Orotate + 5-Phospho-alpha-D-ribose 1-diphosphate (R01870, EC 2.4.2.10). Catalysed by orotate phosphoribosyltransferase: HARCEL1_06120.
6. Orotidine 5'-phosphate => UMP. Orotidine 5'-phosphate <=> UMP + CO2 (R00965, EC 4.1.1.23). Catalysed by orotidine-5'-phosphate decarboxylase: pyrF (HARCEL1_05585).

[F420 biosynthesis, archaea (module M00378, complete in this genome)]
1. 5-Amino-6-(1-D-ribitylamino)uracil => 5-Amino-5-(4-hydroxybenzyl)-6-(D-ribitylimino)-5,6-dihydrouracil. 5-Amino-6-(1-D-ribitylamino)uracil + L-Tyrosine + S-Adenosyl-L-methionine <=> 5-Amino-5-(4-hydroxybenzyl)-6-(D-ribitylimino)-5,6-dihydrouracil + Iminoglycine + L-Methionine + 5'-Deoxyadenosine (R12161, EC 2.5.1.147). Catalysed by 5-amino-6-(D-ribitylamino)uracil---L-tyrosine 4-hydroxyphenyl transferase: HARCEL1_05825.
2. 5-Amino-5-(4-hydroxybenzyl)-6-(D-ribitylimino)-5,6-dihydrouracil => 7,8-Didemethyl-8-hydroxy-5-deazariboflavin. 5-Amino-5-(4-hydroxybenzyl)-6-(D-ribitylimino)-5,6-dihydrouracil + S-Adenosyl-L-methionine <=> 7,8-Didemethyl-8-hydroxy-5-deazariboflavin + Ammonia + L-Methionine + 5'-Deoxyadenosine (R12162, EC 4.3.1.32). Catalysed by 7,8-didemethyl-8-hydroxy-5-deazariboflavin synthase: HARCEL1_07480.
3. New starting compound: (2S)-2-Phospholactate => (2S)-Lactyl-2-diphospho-5'-guanosine. (2S)-2-Phospholactate + GTP <=> (2S)-Lactyl-2-diphospho-5'-guanosine + Diphosphate (R09397, EC 2.7.7.68). Catalysed by 2-phospho-L-lactate/phosphoenolpyruvate guanylyltransferase: cofC (HARCEL1_07495).
4. (2S)-Lactyl-2-diphospho-5'-guanosine + 7,8-Didemethyl-8-hydroxy-5-deazariboflavin => Coenzyme F420-0. 7,8-Didemethyl-8-hydroxy-5-deazariboflavin + (2S)-Lactyl-2-diphospho-5'-guanosine <=> Coenzyme F420-0 + GMP (R09398, EC 2.7.8.28). Catalysed by LPPG:FO 2-phospho-L-lactate transferase: HARCEL1_06895.
5. Coenzyme F420-0 => Coenzyme F420-1. Coenzyme F420-0 + GTP + L-Glutamate <=> Coenzyme F420-1 + GDP + Orthophosphate (R09399, EC 6.3.2.31). Catalysed by coenzyme F420-0:L-glutamate ligase / coenzyme F420-1:gamma-L-glutamate ligase: HARCEL1_05635.
6. Coenzyme F420-1 => Coenzyme F420. Coenzyme F420-1 + GTP + L-Glutamate <=> Coenzyme F420 + GDP + Orthophosphate (R09400, EC 6.3.2.34). Catalysed by coenzyme F420-0:L-glutamate ligase / coenzyme F420-1:gamma-L-glutamate ligase: HARCEL1_05635.

[Pyrimidine ribonucleotide biosynthesis, UMP => UDP/UTP,CDP/CTP (module M00052, complete in this genome)]
1. UMP <=> UDP. ATP + UMP <=> ADP + UDP (R00158, EC 2.7.4.22). Catalysed by uridylate kinase: HARCEL1_08545.
2. UDP <=> UTP. ATP + UDP <=> ADP + UTP (R00156, EC 2.7.4.6). Catalysed by nucleoside-diphosphate kinase: HARCEL1_06260.
3. UTP => CTP. ATP + UTP + Ammonia <=> ADP + Orthophosphate + CTP (R00571, EC 6.3.4.2). Catalysed by CTP synthase: HARCEL1_05845. Alternatively: ATP + UTP + L-Glutamine + H2O <=> ADP + Orthophosphate + CTP + L-Glutamate (R00573, EC 6.3.4.2). Catalysed by CTP synthase: HARCEL1_05845.
4. CTP <=> CDP. ATP + CDP <=> ADP + CTP (R00570, EC 2.7.4.6). Catalysed by nucleoside-diphosphate kinase: HARCEL1_06260.

[Thiamine biosynthesis, archaea, AIR (+ NAD+) => TMP/TPP (module M00896, complete in this genome)]
1. Glycine + NAD+ => ADP-5-ethyl-4-methylthiazole-2-carboxylate. NAD+ + Glycine + Hydrogen sulfide <=> Nicotinamide + ADP-5-ethyl-4-methylthiazole-2-carboxylate + 3 H2O (R12026, EC 2.4.2.59). Catalysed by sulfide-dependent adenosine diphosphate thiazole synthase: HARCEL1_09615.
2. ADP-5-ethyl-4-methylthiazole-2-carboxylate => 2-(2-Carboxy-4-methylthiazol-5-yl)ethyl phosphate. Reaction R10711. No gene is listed for this step.
3. New starting compound: Aminoimidazole ribotide => 4-Amino-2-methyl-5-(phosphooxymethyl)pyrimidine. Aminoimidazole ribotide + S-Adenosyl-L-methionine <=> 4-Amino-2-methyl-5-(phosphooxymethyl)pyrimidine + 5'-Deoxyadenosine + L-Methionine + Formate + CO (R03472, EC 4.1.99.17). Catalysed by phosphomethylpyrimidine synthase: HARCEL1_05560.
4. 4-Amino-2-methyl-5-(phosphooxymethyl)pyrimidine => 4-Amino-5-hydroxymethyl-2-methylpyrimidine diphosphate. ATP + 4-Amino-2-methyl-5-(phosphooxymethyl)pyrimidine <=> ADP + 4-Amino-5-hydroxymethyl-2-methylpyrimidine diphosphate (R04509, EC 2.7.4.7). Catalysed by hydroxymethylpyrimidine kinase / phosphomethylpyrimidine kinase / thiamine-phosphate diphosphorylase: thiD (HARCEL1_03120).
5. 4-Amino-5-hydroxymethyl-2-methylpyrimidine diphosphate + 2-(2-Carboxy-4-methylthiazol-5-yl)ethyl phosphate => Thiamin monophosphate. 4-Amino-5-hydroxymethyl-2-methylpyrimidine diphosphate + 2-(2-Carboxy-4-methylthiazol-5-yl)ethyl phosphate <=> Thiamin monophosphate + Diphosphate + CO2 (R10712, EC 2.5.1.3). Catalysed by thiamine-phosphate pyrophosphorylase: thiE (HARCEL1_06010); hydroxymethylpyrimidine kinase / phosphomethylpyrimidine kinase / thiamine-phosphate diphosphorylase: thiD.
6. Thiamin monophosphate => Thiamin diphosphate. ATP + Thiamin monophosphate <=> ADP + Thiamin diphosphate (R00617, EC 2.7.4.16). Catalysed by thiamine-monophosphate kinase: thiL (HARCEL1_08530).

[Adenine ribonucleotide biosynthesis, IMP => ADP,ATP (module M00049, complete in this genome)]
1. IMP => N6-(1,2-Dicarboxyethyl)-AMP. GTP + IMP + L-Aspartate <=> GDP + Orthophosphate + N6-(1,2-Dicarboxyethyl)-AMP (R01135, EC 6.3.4.4). Catalysed by adenylosuccinate synthase: HARCEL1_00945.
2. N6-(1,2-Dicarboxyethyl)-AMP => AMP. N6-(1,2-Dicarboxyethyl)-AMP <=> Fumarate + AMP (R01083, EC 4.3.2.2). Catalysed by adenylosuccinate lyase: HARCEL1_08280.
3. AMP => ADP. ATP + AMP <=> 2 ADP (R00127, EC 2.7.4.3). Catalysed by adenylate kinase: HARCEL1_03885; adenylate kinase: HARCEL1_10715.
4. ADP => ATP. ATP + NDP <=> ADP + Nucleoside triphosphate (R00331, EC 2.7.4.6). Catalysed by nucleoside-diphosphate kinase: HARCEL1_06260.

[Heme biosynthesis, archaea, siroheme => heme (module M00847, complete in this genome)]
1. Siroheme => 12,18-Didecarboxysiroheme. Siroheme <=> 12,18-Didecarboxysiroheme + 2 CO2 (R12000, EC 4.1.1.111). Catalysed by siroheme decarboxylase: HARCEL1_06040, HARCEL1_06200.
2. 12,18-Didecarboxysiroheme <=> Fe-coproporphyrin III (R12001). Catalysed by Fe-coproporphyrin III synthase: HARCEL1_04455.
3. Fe-coproporphyrin III => Heme. Fe-coproporphyrin III + 2 S-Adenosyl-L-methionine <=> Heme + 2 CO2 + 2 5'-Deoxyadenosine + 2 L-Methionine (R12002, EC 1.3.98.6). Catalysed by AdoMet-dependent heme synthase: HARCEL1_04460. Alternatively: Fe-coproporphyrin III + 2 Hydrogen peroxide <=> Heme + 2 CO2 + 4 H2O (R11522, EC 1.3.98.5). Catalysed by hydrogen peroxide-dependent heme synthase: HARCEL1_08860.

[Heme biosynthesis, plants and bacteria, glutamate => heme (module M00121, partly present)]
1. L-Glutamate => L-Glutamyl-tRNA(Glu). tRNA(Glu) + L-Glutamate + ATP <=> L-Glutamyl-tRNA(Glu) + Diphosphate + AMP (R05578, EC 6.1.1.17). Catalysed by glutamyl-tRNA synthetase: HARCEL1_06705.
2. L-Glutamyl-tRNA(Glu) => (S)-4-Amino-5-oxopentanoate. L-Glutamyl-tRNA(Glu) + NADPH + H+ <=> (S)-4-Amino-5-oxopentanoate + tRNA(Glu) + NADP+ (R04109, EC 1.2.1.70). Catalysed by glutamyl-tRNA reductase: HARCEL1_06050.
3. (S)-4-Amino-5-oxopentanoate => 5-Aminolevulinate. 5-Aminolevulinate <=> (S)-4-Amino-5-oxopentanoate (R02272, EC 5.4.3.8). Catalysed by glutamate-1-semialdehyde 2,1-aminomutase: HARCEL1_13070.
4. 5-Aminolevulinate => Porphobilinogen. 2 5-Aminolevulinate <=> Porphobilinogen + 2 H2O (R00036, EC 4.2.1.24). Catalysed by porphobilinogen synthase: HARCEL1_05545.
5. Porphobilinogen => Hydroxymethylbilane. 4 Porphobilinogen + H2O <=> Hydroxymethylbilane + 4 Ammonia (R00084, EC 2.5.1.61). Catalysed by hydroxymethylbilane synthase: HARCEL1_02260.
6. Hydroxymethylbilane => Uroporphyrinogen III. Hydroxymethylbilane <=> Uroporphyrinogen III + H2O (R03165, EC 4.2.1.75). Catalysed by uroporphyrinogen-III synthase: HARCEL1_02270.
7. Uroporphyrinogen III => Coproporphyrinogen III. Reaction R03197. No gene is listed for this step.
8. Coproporphyrinogen III => Protoporphyrinogen IX. Reaction R03220 or R06895. No gene is listed for this step.
9. Protoporphyrinogen IX => Protoporphyrin. Protoporphyrinogen IX + 3 Quinone <=> Protoporphyrin + 3 Hydroquinone (R09489, EC 1.3.5.3). Catalysed by menaquinone-dependent protoporphyrinogen oxidase: HARCEL1_03905.
10. Protoporphyrin => Heme. Reaction R00310. No gene is listed for this step.

[Siroheme biosynthesis, glutamyl-tRNA => siroheme (module M00846, partly present)]
1. L-Glutamyl-tRNA(Glu) => (S)-4-Amino-5-oxopentanoate. Reaction R04109 (HARCEL1_06050), as in step 2 of module M00121.
2. (S)-4-Amino-5-oxopentanoate => 5-Aminolevulinate. Reaction R02272 (HARCEL1_13070), as in step 3 of module M00121.
3. 5-Aminolevulinate => Porphobilinogen. Reaction R00036 (HARCEL1_05545), as in step 4 of module M00121.
4. Porphobilinogen => Hydroxymethylbilane. Reaction R00084 (HARCEL1_02260), as in step 5 of module M00121.
5. Hydroxymethylbilane => Uroporphyrinogen III. Reaction R03165 (HARCEL1_02270), as in step 6 of module M00121.
6. Uroporphyrinogen III => Precorrin 2. 2 S-Adenosyl-L-methionine + Uroporphyrinogen III <=> 2 S-Adenosyl-L-homocysteine + Precorrin 2 (R03194, EC 2.1.1.107). Catalysed by uroporphyrin-III C-methyltransferase: cobA (HARCEL1_02265).
7. Precorrin 2 => Sirohydrochlorin. Precorrin 2 + NAD+ <=> Sirohydrochlorin + NADH + H+ (R03947, EC 1.3.1.76). Catalysed by precorrin-2 dehydrogenase: HARCEL1_06045.
8. Sirohydrochlorin => Siroheme. Reaction R02864. No gene is listed for this step.

[Menaquinone biosynthesis, chorismate (+ polyprenyl-PP) => menaquinol (module M00116, partly present)]
1. Chorismate <=> Isochorismate (R01717, EC 5.4.4.2). Catalysed by menaquinone-specific isochorismate synthase: HARCEL1_09130.
2. Isochorismate => 2-Succinyl-5-enolpyruvyl-6-hydroxy-3-cyclohexene-1-carboxylate. Isochorismate + 2-Oxoglutarate <=> 2-Succinyl-5-enolpyruvyl-6-hydroxy-3-cyclohexene-1-carboxylate + CO2 (R08165, EC 2.2.1.9). Catalysed by 2-succinyl-5-enolpyruvyl-6-hydroxy-3-cyclohexene-1-carboxylate synthase: HARCEL1_09125.
3. 2-Succinyl-5-enolpyruvyl-6-hydroxy-3-cyclohexene-1-carboxylate => (1R,6R)-6-Hydroxy-2-succinylcyclohexa-2,4-diene-1-carboxylate. Reaction R08166. No gene is listed for this step.
4. (1R,6R)-6-Hydroxy-2-succinylcyclohexa-2,4-diene-1-carboxylate => 2-Succinylbenzoate. 2-Succinylbenzoate + H2O <=> (1R,6R)-6-Hydroxy-2-succinylcyclohexa-2,4-diene-1-carboxylate (R04031, EC 4.2.1.113). Catalysed by o-succinylbenzoate synthase: HARCEL1_07085.
5. 2-Succinylbenzoate => 2-Succinylbenzoyl-CoA. ATP + 2-Succinylbenzoate + CoA <=> AMP + Diphosphate + 2-Succinylbenzoyl-CoA (R04030, EC 6.2.1.26). Catalysed by o-succinylbenzoate---CoA ligase: HARCEL1_07080.
6. 2-Succinylbenzoyl-CoA => 1,4-Dihydroxy-2-naphthoyl-CoA. 2-Succinylbenzoyl-CoA <=> 1,4-Dihydroxy-2-naphthoyl-CoA + H2O (R07263, EC 4.1.3.36). Catalysed by naphthoate synthase: HARCEL1_07555.
7. 1,4-Dihydroxy-2-naphthoyl-CoA => 1,4-Dihydroxy-2-naphthoate. Reaction R07262. No gene is listed for this step.
8. 1,4-Dihydroxy-2-naphthoate + all-trans-Polyprenyl diphosphate => Demethylmenaquinol. all-trans-Polyprenyl diphosphate + 1,4-Dihydroxy-2-naphthoate <=> Demethylmenaquinol + Diphosphate + CO2 (R10757, EC 2.5.1.74). Catalysed by 1,4-dihydroxy-2-naphthoate polyprenyltransferase: HARCEL1_07090.
9. Demethylmenaquinol => Menaquinol. Reaction R09736. No gene is listed for this step.

[Coenzyme A biosynthesis, archaea, 2-oxoisovalerate => 4-phosphopantoate => CoA (module M00914, partly present)]
1. 3-Methyl-2-oxobutanoic acid => 2-Dehydropantoate. 5,10-Methylenetetrahydrofolate + 3-Methyl-2-oxobutanoic acid + H2O <=> Tetrahydrofolate + 2-Dehydropantoate (R01226, EC 2.1.2.11). Catalysed by 3-methyl-2-oxobutanoate hydroxymethyltransferase: panB (HARCEL1_02780).
2. 2-Dehydropantoate => (R)-Pantoate. Reaction R02472. No gene is listed for this step.
3. (R)-Pantoate => (R)-4-Phosphopantoate. ATP + (R)-Pantoate <=> ADP + (R)-4-Phosphopantoate (R09378, EC 2.7.1.169). Catalysed by pantoate kinase: HARCEL1_09635.
4. (R)-4-Phosphopantoate => D-4'-Phosphopantothenate. ATP + (R)-4-Phosphopantoate + beta-Alanine <=> AMP + Diphosphate + D-4'-Phosphopantothenate (R09379, EC 6.3.2.36). Catalysed by 4-phosphopantoate---beta-alanine ligase: HARCEL1_09630.
5. D-4'-Phosphopantothenate => (R)-4'-Phosphopantothenoyl-L-cysteine. CTP + D-4'-Phosphopantothenate + L-Cysteine <=> CMP + Diphosphate + (R)-4'-Phosphopantothenoyl-L-cysteine (R04231, EC 6.3.2.5). Catalysed by phosphopantothenoylcysteine decarboxylase / phosphopantothenate---cysteine ligase: coaBC (HARCEL1_03045).
6. (R)-4'-Phosphopantothenoyl-L-cysteine => Pantetheine 4'-phosphate. (R)-4'-Phosphopantothenoyl-L-cysteine <=> Pantetheine 4'-phosphate + CO2 (R03269, EC 4.1.1.36). Catalysed by phosphopantothenoylcysteine decarboxylase / phosphopantothenate---cysteine ligase: coaBC.
7. Pantetheine 4'-phosphate => Dephospho-CoA. ATP + Pantetheine 4'-phosphate <=> Diphosphate + Dephospho-CoA (R03035, EC 2.7.7.3). Catalysed by pantetheine-phosphate adenylyltransferase: HARCEL1_04055.
8. Dephospho-CoA => CoA. GTP + Dephospho-CoA <=> GDP + CoA (R12608, EC 2.7.1.237). Catalysed by GTP-dependent dephospho-CoA kinase: HARCEL1_10780.

[Cobalamin biosynthesis, cobyrinate a,c-diamide => cobalamin (module M00122, partly present)]
1. Cob(II)yrinate a,c diamide => Adenosyl cobyrinate a,c diamide. 2 ATP + 2 Cob(II)yrinate a,c diamide + [Reduced NADPH---hemoprotein reductase] <=> 2 Triphosphate + 2 Adenosyl cobyrinate a,c diamide + [Oxidized NADPH---hemoprotein reductase] (R12184, EC 2.5.1.17). Catalysed by cob(I)alamin adenosyltransferase: HARCEL1_05080; cob(I)alamin adenosyltransferase: HARCEL1_07200.
2. Adenosyl cobyrinate a,c diamide => Adenosyl cobyrinate hexaamide. Adenosyl cobyrinate a,c diamide + 4 L-Glutamine + 4 ATP + 4 H2O <=> Adenosyl cobyrinate hexaamide + 4 L-Glutamate + 4 Orthophosphate + 4 ADP (R05225, EC 6.3.5.10). Catalysed by adenosylcobyric acid synthase: HARCEL1_07195.
3. Adenosyl cobyrinate hexaamide => Adenosyl cobinamide. ATP + Adenosyl cobyrinate hexaamide + (R)-1-Aminopropan-2-ol <=> ADP + Orthophosphate + Adenosyl cobinamide (R07302, EC 6.3.1.10). Catalysed by adenosylcobinamide-phosphate synthase: HARCEL1_07230.
4. Adenosyl cobinamide => Adenosyl cobinamide phosphate. Reaction R05221 or R06558. No gene is listed for this step.
- Alternative to steps 3-4: Adenosyl cobyrinate hexaamide => Adenosyl cobinamide phosphate. Adenosyl cobyrinate hexaamide + D-1-Aminopropan-2-ol O-phosphate + ATP <=> Adenosyl cobinamide phosphate + ADP + Orthophosphate (R06529, EC 6.3.1.10). Catalysed by adenosylcobinamide-phosphate synthase: HARCEL1_07230.
5. Adenosyl cobinamide phosphate => Adenosine-GDP-cobinamide. Reaction R05222. No gene is listed for this step.
6. New starting compound: Dimethylbenzimidazole => N1-(5-Phospho-alpha-D-ribosyl)-5,6-dimethylbenzimidazole. Reaction R04148. No gene is listed for this step.
7. N1-(5-Phospho-alpha-D-ribosyl)-5,6-dimethylbenzimidazole => alpha-Ribazole. Reaction R04594. No gene is listed for this step.
8. Adenosine-GDP-cobinamide + alpha-Ribazole => Cobamide coenzyme. Cobamide coenzyme + GMP <=> Adenosine-GDP-cobinamide + alpha-Ribazole (R05223, EC 2.7.8.26). Catalysed by adenosylcobinamide-GDP ribazoletransferase: HARCEL1_07225.

[Riboflavin biosynthesis, fungi, GTP => riboflavin/FMN/FAD (module M00911, partly present)]
1. GTP => 2,5-Diamino-6-(5-phospho-D-ribosylamino)pyrimidin-4(3H)-one. Reaction R00425. No gene is listed for this step.
2. 2,5-Diamino-6-(5-phospho-D-ribosylamino)pyrimidin-4(3H)-one => 2,5-Diamino-6-(5-phospho-D-ribitylamino)pyrimidin-4(3H)-one. 2,5-Diamino-6-(5-phospho-D-ribosylamino)pyrimidin-4(3H)-one + NADH + H+ <=> 2,5-Diamino-6-(5-phospho-D-ribitylamino)pyrimidin-4(3H)-one + NAD+ (R09375, EC 1.1.1.302). Catalysed by 2,5-diamino-6-(ribosylamino)-4(3H)-pyrimidinone 5'-phosphate reductase: HARCEL1_04465. Alternatively: 2,5-Diamino-6-(5-phospho-D-ribosylamino)pyrimidin-4(3H)-one + NADPH + H+ <=> 2,5-Diamino-6-(5-phospho-D-ribitylamino)pyrimidin-4(3H)-one + NADP+ (R09376, EC 1.1.1.302). Catalysed by 2,5-diamino-6-(ribosylamino)-4(3H)-pyrimidinone 5'-phosphate reductase: HARCEL1_04465.
3. 2,5-Diamino-6-(5-phospho-D-ribitylamino)pyrimidin-4(3H)-one => 5-Amino-6-(5'-phospho-D-ribitylamino)uracil. Reaction R09377. No gene is listed for this step.
4. 5-Amino-6-(5'-phospho-D-ribitylamino)uracil => 5-Amino-6-(1-D-ribitylamino)uracil. Reaction R07280. No gene is listed for this step.
5. New starting compound: D-Ribulose 5-phosphate => L-3,4-Dihydroxybutan-2-one 4-phosphate. D-Ribulose 5-phosphate <=> L-3,4-Dihydroxybutan-2-one 4-phosphate + Formate (R07281, EC 4.1.99.12). Catalysed by 3,4-dihydroxy 2-butanone 4-phosphate synthase: ribB (HARCEL1_01975).
6. 5-Amino-6-(1-D-ribitylamino)uracil + L-3,4-Dihydroxybutan-2-one 4-phosphate => 6,7-Dimethyl-8-(D-ribityl)lumazine. 5-Amino-6-(1-D-ribitylamino)uracil + L-3,4-Dihydroxybutan-2-one 4-phosphate <=> 6,7-Dimethyl-8-(D-ribityl)lumazine + 2 H2O + Orthophosphate (R04457, EC 2.5.1.78). Catalysed by 6,7-dimethyl-8-ribityllumazine synthase: HARCEL1_08110.
7. 6,7-Dimethyl-8-(D-ribityl)lumazine => Riboflavin. 2 6,7-Dimethyl-8-(D-ribityl)lumazine <=> Riboflavin + 5-Amino-6-(1-D-ribitylamino)uracil (R00066, EC 2.5.1.9). Catalysed by riboflavin synthase: HARCEL1_11295.
8. Riboflavin => FMN. Reaction R00549. No gene is listed for this step.
9. FMN => FAD. Reaction R00161. No gene is listed for this step.

[NAD biosynthesis, aspartate => quinolinate => NAD (module M00115, partly present)]
1. L-Aspartate => Iminoaspartate. L-Aspartate + Oxygen <=> Iminoaspartate + Hydrogen peroxide (R00481, EC 1.4.3.16). Catalysed by L-aspartate oxidase: HARCEL1_01910.
2. Iminoaspartate => Quinolinate. Quinolinate + 2 H2O + Orthophosphate <=> Iminoaspartate + Glycerone phosphate (R04292, EC 2.5.1.72). Catalysed by quinolinate synthase: HARCEL1_01905.
3. Quinolinate => Nicotinate D-ribonucleotide. Nicotinate D-ribonucleotide + Diphosphate + CO2 <=> Quinolinate + 5-Phospho-alpha-D-ribose 1-diphosphate (R03348, EC 2.4.2.19). Catalysed by nicotinate-nucleotide pyrophosphorylase (carboxylating): nadC (HARCEL1_01915).
4. Nicotinate D-ribonucleotide => Deamino-NAD+. Reaction R03005. No gene is listed for this step.
5. Deamino-NAD+ => NAD+. ATP + Deamino-NAD+ + Ammonia <=> AMP + Diphosphate + NAD+ (R00189, EC 6.3.1.5). Catalysed by NAD+ synthase: HARCEL1_05335.

[Molybdenum cofactor biosynthesis, GTP => molybdenum cofactor (module M00880, partly present)]
1. GTP => (8S)-3',8-Cyclo-7,8-dihydroguanosine 5'-triphosphate. GTP + S-Adenosyl-L-methionine + Reduced acceptor <=> (8S)-3',8-Cyclo-7,8-dihydroguanosine 5'-triphosphate + 5'-Deoxyadenosine + L-Methionine + Acceptor (R09394, EC 4.1.99.22). Catalysed by GTP 3',8-cyclase: moaA (HARCEL1_07370).
2. (8S)-3',8-Cyclo-7,8-dihydroguanosine 5'-triphosphate => Precursor Z. (8S)-3',8-Cyclo-7,8-dihydroguanosine 5'-triphosphate + H2O <=> Precursor Z + Diphosphate (R11372, EC 4.6.1.17). Catalysed by cyclic pyranopterin monophosphate synthase: moaC (HARCEL1_07365).
3. Precursor Z => Molybdopterin. Precursor Z + 2 Thiocarboxy-[sulfur-carrier protein] <=> Molybdopterin + 2 Sulfur-carrier protein (R09395, EC 2.8.1.12). Catalysed by molybdopterin synthase catalytic subunit: HARCEL1_07355.
4. Molybdopterin => Adenylated molybdopterin. Reaction R09726. No gene is listed for this step.
5. Adenylated molybdopterin => Molybdoenzyme molybdenum cofactor. Adenylated molybdopterin + Molybdate <=> Molybdoenzyme molybdenum cofactor + AMP + H2O (R09735, EC 2.10.1.1). Catalysed by molybdopterin molybdotransferase: HARCEL1_07360, HARCEL1_07375.

[C1-unit interconversion, prokaryotes (module M00140, partly present)]
1. Tetrahydrofolate => 5,10-Methylenetetrahydrofolate. 5,10-Methylenetetrahydrofolate + Glycine + H2O <=> Tetrahydrofolate + L-Serine (R00945, EC 2.1.2.1). Catalysed by glycine hydroxymethyltransferase: HARCEL1_07825.
2. 5,10-Methylenetetrahydrofolate <=> 5,10-Methenyltetrahydrofolate. 5,10-Methylenetetrahydrofolate + NADP+ <=> 5,10-Methenyltetrahydrofolate + NADPH (R01220, EC 1.5.1.5). Catalysed by methylenetetrahydrofolate dehydrogenase (NADP+) / methenyltetrahydrofolate cyclohydrolase: HARCEL1_04785.
3. 5,10-Methenyltetrahydrofolate <=> 10-Formyltetrahydrofolate. 5,10-Methenyltetrahydrofolate + H2O <=> 10-Formyltetrahydrofolate + H+ (R01655, EC 3.5.4.9). Catalysed by methylenetetrahydrofolate dehydrogenase (NADP+) / methenyltetrahydrofolate cyclohydrolase: HARCEL1_04785.
4. 10-Formyltetrahydrofolate => Tetrahydrofolate. Reaction R00943. No gene is listed for this step.

[Further reactions]
- Sirohydrochlorin => Cobalt-sirohydrochlorin. Sirohydrochlorin + Cobalt ion <=> Cobalt-sirohydrochlorin + 2 H+ (R05807, EC 4.99.1.3). Catalysed by sirohydrochlorin cobaltochelatase: HARCEL1_00910.
- Cobalt-precorrin 7 => Cobalt-precorrin 8. Cobalt-precorrin 7 + S-Adenosyl-L-methionine <=> Cobalt-precorrin 8 + S-Adenosyl-L-homocysteine (R07775, EC 2.1.1.289). Catalysed by cobalt-precorrin-7 (C5)-methyltransferase: HARCEL1_04280.
- Cobyrinate => Cob(II)yrinate a,c diamide. Cobyrinate + 2 L-Glutamine + 2 ATP + 2 H2O <=> Cob(II)yrinate a,c diamide + 2 L-Glutamate + 2 ADP + 2 Orthophosphate (R05815, EC 6.3.5.11). Catalysed by cobyrinic acid a,c-diamide synthase: HARCEL1_07205.
- Hydrogenobyrinate => Hydrogenobyrinate a,c diamide. Hydrogenobyrinate + 2 L-Glutamine + 2 ATP + 2 H2O <=> Hydrogenobyrinate a,c diamide + 2 Orthophosphate + 2 L-Glutamate + 2 ADP (R05224, EC 6.3.5.9). Catalysed by cobyrinic acid a,c-diamide synthase: HARCEL1_07205.
- 3-Ketoglutaryl-[acp] methyl ester => 3-Hydroxyglutaryl-[acp] methyl ester. 3-Ketoglutaryl-[acp] methyl ester + NADPH + H+ <=> 3-Hydroxyglutaryl-[acp] methyl ester + NADP+ (R10116, EC 1.1.1.100). Catalysed by 3-oxoacyl-[acyl-carrier protein] reductase: HARCEL1_04295.
- 3-Ketopimeloyl-[acp] methyl ester => 3-Hydroxypimeloyl-[acp] methyl ester. 3-Ketopimeloyl-[acp] methyl ester + NADPH + H+ <=> 3-Hydroxypimeloyl-[acp] methyl ester + NADP+ (R10120, EC 1.1.1.100). Catalysed by 3-oxoacyl-[acyl-carrier protein] reductase: HARCEL1_04295.
- Adenylyl-[sulfur-carrier protein] => Thiocarboxy-[sulfur-carrier protein]. [Enzyme]-S-sulfanylcysteine + Adenylyl-[sulfur-carrier protein] + Reduced acceptor <=> AMP + Thiocarboxy-[sulfur-carrier protein] + [Enzyme]-cysteine + Acceptor (R07461, EC 2.8.1.4). Catalysed by tRNA uracil 4-sulfurtransferase: HARCEL1_08075.
- 4-Hydroxy-3-polyprenylbenzoate => 2-Polyprenylphenol. 2-Polyprenylphenol + CO2 <=> 4-Hydroxy-3-polyprenylbenzoate (R04985, EC 4.1.1.98). Catalysed by flavin prenyltransferase: HARCEL1_02645.
- 6-(Hydroxymethyl)-7,8-dihydropterin => Dihydropteroate. 6-(Hydroxymethyl)-7,8-dihydropterin + 4-Aminobenzoate <=> Dihydropteroate + H2O (R03066, EC 2.5.1.15). Catalysed by dihydropteroate synthase: folP (HARCEL1_02360).
- 6-Hydroxymethyl-7,8-dihydropterin diphosphate => Dihydropteroate. 6-Hydroxymethyl-7,8-dihydropterin diphosphate + 4-Aminobenzoate <=> Diphosphate + Dihydropteroate (R03067, EC 2.5.1.15). Catalysed by dihydropteroate synthase: folP.
- Dihydrofolate <=> Tetrahydrofolate. Tetrahydrofolate + NAD+ <=> Dihydrofolate + NADH + H+ (R00936, EC 1.5.1.3). Catalysed by dihydrofolate reductase: HARCEL1_06760.
- Dihydrofolate <=> Tetrahydrofolate. Tetrahydrofolate + NADP+ <=> Dihydrofolate + NADPH + H+ (R00939, EC 1.5.1.3). Catalysed by dihydrofolate reductase: HARCEL1_06760.
- UDP-glucose => UDP-glucuronate. UDP-glucose + H2O + 2 NAD+ <=> UDP-glucuronate + 2 NADH + 2 H+ (R00286, EC 1.1.1.22). Catalysed by UDPglucose 6-dehydrogenase: HARCEL1_05120.
- L-Tyrosine => Tyramine. L-Tyrosine <=> Tyramine + CO2 (R00736, EC 4.1.1.25). Catalysed by tyrosine decarboxylase / aspartate 1-decarboxylase: mfnA (HARCEL1_05395).
- L-Valine <=> 3-Methyl-2-oxobutanoic acid. L-Valine + 2-Oxoglutarate <=> 3-Methyl-2-oxobutanoic acid + L-Glutamate (R01214, EC 2.6.1.42). Catalysed by branched-chain amino acid aminotransferase: HARCEL1_01945, HARCEL1_03630.
- L-Aspartate => beta-Alanine. L-Aspartate <=> beta-Alanine + CO2 (R00489, EC 4.1.1.11). Catalysed by tyrosine decarboxylase / aspartate 1-decarboxylase: mfnA.
- 3-Aminopropanal => beta-Alanine. 3-Aminopropanal + NAD+ + H2O <=> beta-Alanine + NADH + H+ (R00904, EC 1.2.1.3). Catalysed by aldehyde dehydrogenase (NAD+): HARCEL1_01255.
- D-Ribose 5-phosphate + D-Glyceraldehyde 3-phosphate + L-Glutamine => Pyridoxal phosphate. D-Ribose 5-phosphate + D-Glyceraldehyde 3-phosphate + L-Glutamine <=> Pyridoxal phosphate + L-Glutamate + 3 H2O + Orthophosphate (R10089, EC 4.3.3.6). Catalysed by pyridoxal 5'-phosphate synthase pdxS subunit: HARCEL1_01325; pyridoxal 5'-phosphate synthase pdxT subunit: HARCEL1_07850.
- Heme => Heme O. Heme + H2O + trans,trans-Farnesyl diphosphate <=> Heme O + Diphosphate (R07411, EC 2.5.1.141). Catalysed by heme o synthase: HARCEL1_07680.
- Heme O => Heme A. Heme O + H2O + 2 Acceptor <=> Heme A + 2 Reduced acceptor (R07412, EC 1.17.99.9). Catalysed by heme a synthase: HARCEL1_06975.
- 7,8-Dihydroneopterin 3'-triphosphate => 6-Pyruvoyltetrahydropterin. 7,8-Dihydroneopterin 3'-triphosphate <=> 6-Pyruvoyltetrahydropterin + Triphosphate (R04286, EC 4.2.3.12). Catalysed by 6-pyruvoyltetrahydropterin/6-carboxytetrahydropterin synthase: HARCEL1_12880.
- 4-Methyl-5-(2-phosphooxyethyl)thiazole + 4-Amino-5-hydroxymethyl-2-methylpyrimidine diphosphate => Thiamin monophosphate. 4-Amino-5-hydroxymethyl-2-methylpyrimidine diphosphate + 4-Methyl-5-(2-phosphooxyethyl)thiazole <=> Diphosphate + Thiamin monophosphate (R03223, EC 2.5.1.3). Catalysed by thiamine-phosphate pyrophosphorylase: thiE; hydroxymethylpyrimidine kinase / phosphomethylpyrimidine kinase / thiamine-phosphate diphosphorylase: thiD.
- NAD+ => NADP+. ATP + NAD+ <=> ADP + NADP+ (R00104, EC 2.7.1.23). Catalysed by NAD+ kinase: HARCEL1_06180, HARCEL1_06600.
- 6-Hydroxymethyl-7,8-dihydropterin diphosphate => N-[(7,8-Dihydropterin-6-yl)methyl]-4-(beta-D-ribofuranosyl)aniline 5'-phosphate. 6-Hydroxymethyl-7,8-dihydropterin diphosphate + 4-(beta-D-Ribofuranosyl)aniline 5'-phosphate <=> N-[(7,8-Dihydropterin-6-yl)methyl]-4-(beta-D-ribofuranosyl)aniline 5'-phosphate + Diphosphate (R10339, EC 2.5.1.105). Catalysed by 7,8-dihydropterin-6-yl-methyl-4-(beta-D-ribofuranosyl)aminobenzene 5'-phosphate synthase: HARCEL1_00290.
- Dihydrofolate <=> Folate. Dihydrofolate + NAD+ <=> Folate + NADH + H+ (R02235, EC 1.5.1.3). Catalysed by dihydrofolate reductase: HARCEL1_06760.
- Folate => Tetrahydrofolate. Tetrahydrofolate + 2 NAD+ <=> Folate + 2 NADH + 2 H+ (R00937, EC 1.5.1.3). Catalysed by dihydrofolate reductase: HARCEL1_06760.
- Folate => Tetrahydrofolate. Tetrahydrofolate + 2 NADP+ <=> Folate + 2 NADPH + 2 H+ (R00940, EC 1.5.1.3). Catalysed by dihydrofolate reductase: HARCEL1_06760.
- Dihydrofolate <=> Folate. Dihydrofolate + NADP+ <=> Folate + NADPH + H+ (R02236, EC 1.5.1.3). Catalysed by dihydrofolate reductase: HARCEL1_06760.
- Thiamine => 5-(2-Hydroxyethyl)-4-methylthiazole + 4-Amino-5-hydroxymethyl-2-methylpyrimidine. Thiamine + H2O <=> 4-Amino-5-hydroxymethyl-2-methylpyrimidine + 5-(2-Hydroxyethyl)-4-methylthiazole + H+ (R02133, EC 3.5.99.2). Catalysed by thiaminase (transcriptional activator TenA): tenA (HARCEL1_04310), HARCEL1_04315.
- 4-Amino-5-hydroxymethyl-2-methylpyrimidine => 4-Amino-2-methyl-5-(phosphooxymethyl)pyrimidine. ATP + 4-Amino-5-hydroxymethyl-2-methylpyrimidine <=> ADP + 4-Amino-2-methyl-5-(phosphooxymethyl)pyrimidine (R03471, EC 2.7.1.49). Catalysed by hydroxymethylpyrimidine kinase / phosphomethylpyrimidine kinase / thiamine-phosphate diphosphorylase: thiD.
- Enzyme N6-(dihydrolipoyl)lysine <=> Enzyme N6-(lipoyl)lysine. Enzyme N6-(dihydrolipoyl)lysine + NAD+ <=> Enzyme N6-(lipoyl)lysine + NADH + H+ (R07618, EC 1.8.1.4). Catalysed by dihydrolipoyl dehydrogenase: lpdA (HARCEL1_00405).
- L-Methionine => S-Adenosyl-L-methionine. Orthophosphate + Diphosphate + S-Adenosyl-L-methionine <=> ATP + L-Methionine + H2O (R00177, EC 2.5.1.6). Catalysed by S-adenosylmethionine synthetase: HARCEL1_08080.
- Nicotinate => Nicotinate D-ribonucleotide. Nicotinate D-ribonucleotide + Diphosphate + ADP + Orthophosphate <=> Nicotinate + 5-Phospho-alpha-D-ribose 1-diphosphate + ATP + H2O + H+ (R01724, EC 6.3.4.21). Catalysed by nicotinate phosphoribosyltransferase: HARCEL1_06480.
- Cob(I)alamin => Cobamide coenzyme. ATP + Cob(I)alamin <=> Triphosphate + Cobamide coenzyme (R01492, EC 2.5.1.17). Catalysed by cob(I)alamin adenosyltransferase: HARCEL1_05080; cob(I)alamin adenosyltransferase: HARCEL1_07200.
- Octanoic acid => [Lipoyl-carrier protein E2]-N6-octanoyl-L-lysine. ATP + Octanoic acid + Lipoyl-carrier protein E2 <=> [Lipoyl-carrier protein E2]-N6-octanoyl-L-lysine + AMP + Diphosphate (R12429, EC 6.3.1.20). Catalysed by lipoate---protein ligase: HARCEL1_00395.
- 7,8-Dihydrobiopterin => Tetrahydrobiopterin. Tetrahydrobiopterin + NADP+ <=> 7,8-Dihydrobiopterin + NADPH + H+ (R11765, EC 1.5.1.3). Catalysed by dihydrofolate reductase: HARCEL1_06760.

[Modules complete in this genome]
- Adenine ribonucleotide biosynthesis, IMP => ADP,ATP (M00049)
- De novo pyrimidine biosynthesis, glutamine (+ PRPP) => UMP (M00051)
- Pyrimidine ribonucleotide biosynthesis, UMP => UDP/UTP,CDP/CTP (M00052)
- F420 biosynthesis, archaea (M00378)
- Heme biosynthesis, archaea, siroheme => heme (M00847)
- Pyridoxal phosphate biosynthesis, R5P + glyceraldehyde-3P + glutamine => pyridoxal-P (M00916)
- Thiamine biosynthesis, archaea, AIR (+ NAD+) => TMP/TPP (M00896)
